One subsystem of AAA044N04_SEED_model (celawson87/reverseEcology), a genome-scale metabolic model of an organism or community that the file does not name: 7 reactions and 9 genes.
The model file names no subsystems; reactions are grouped by the subsystem or pathway that their identifiers have in BiGG, VMH, KEGG or MetaCyc, so a group may be only a fragment of its pathway.

1. L-Citrulline:L-aspartate ligase (AMP-forming), EC 6.3.4.5
   ATP + L-Aspartate + Citrulline ⇌ AMP + L-Argininosuccinate + PPi  (cytosol_0)
   Genes: kb|g.261675.CDS.1052

2. N-(L-Argininosuccinate) arginie-lyase, EC 4.3.2.1
   L-Argininosuccinate ⇌ Fumarate + L-Arginine  (cytosol_0)
   Genes: kb|g.261675.CDS.547

3. L-Alanine:NAD+ oxidoreductase (deaminating), EC 1.4.1.1
   H2O + NAD + L-Alanine ⇌ H+ + Pyruvate + NH3 + NADH  (cytosol_0)
   Genes: kb|g.261675.CDS.537

4. L-Glutamate:ammonia ligase (ADP-forming), EC 6.3.1.2
   ATP + NH3 + L-Glutamate → H+ + Phosphate + L-Glutamine + ADP  (cytosol_0)
   Genes: kb|g.261675.CDS.203 or kb|g.261675.CDS.396

5. L-Glutamine:D-fructose-6-phosphate aminotransferase (hexose, EC 2.6.1.16
   D-fructose-6-phosphate + L-Glutamine ⇌ L-Glutamate + D-Glucosamine phosphate  (cytosol_0)
   Genes: kb|g.261675.CDS.20

6. L-Glutamate:NADP+ oxidoreductase (transaminating), EC 1.4.1.13
   NADP + 2 L-Glutamate ⇌ H+ + 2-Oxoglutarate + L-Glutamine + NADPH  (cytosol_0)
   Genes: kb|g.261675.CDS.1193 and kb|g.261675.CDS.1192

7. 4-Aminobutanoate:2-oxoglutarate aminotransferase, EC 2.6.1.19
   GABA + 2-Oxoglutarate ⇌ 4-Oxobutanoate + L-Glutamate  (cytosol_0)
   Genes: kb|g.261675.CDS.177

Subsystem: Alanine, aspartate and glutamate metabolism